Porphyrin metabolism - Lysinibacillus sp. OF-1
KEGG pathway lyo00860
Organism: Lysinibacillus sp. OF-1 (Prokaryotes > Bacteria > Bacilli > Lysinibacillus)
The steps and any description are KEGG's general ones. This genome's genes are matched to them by orthology.
Only part of this genome's gene assignments is listed here.
Class: Metabolism > Metabolism of cofactors and vitamins

Porphyrins are a group of chemical compounds with the backbone ring structure consisting of four linked pyrrole units. Metal complexes of porphyrins, as well as those of corrinoids with the one-carbon shorter ring structure, play important biological roles. They include iron-containing heme, magnesium-containing chlorophyll, nickel-containing coenzyme F430 and cobalt-containing cobamide (such as vitamin B12 coenzyme) as shown in this map.

Siroheme biosynthesis, glutamyl-tRNA => siroheme (module M00846, partly present):
1. L-Glutamyl-tRNA(Glu) => (S)-4-Amino-5-oxopentanoate. L-Glutamyl-tRNA(Glu) + NADPH + H+ <=> (S)-4-Amino-5-oxopentanoate + tRNA(Glu) + NADP+ (R04109, EC 1.2.1.70). Catalysed by glutamyl-tRNA reductase: hemA (NV349_16235).
2. (S)-4-Amino-5-oxopentanoate => 5-Aminolevulinate. Reaction R02272.
3. 5-Aminolevulinate => Porphobilinogen. 2 5-Aminolevulinate <=> Porphobilinogen + 2 H2O (R00036, EC 4.2.1.24). Catalysed by porphobilinogen synthase: hemB (NV349_16215).
4. Porphobilinogen => Hydroxymethylbilane. 4 Porphobilinogen + H2O <=> Hydroxymethylbilane + 4 Ammonia (R00084, EC 2.5.1.61). Catalysed by hydroxymethylbilane synthase: hemC (NV349_16225).
5. Hydroxymethylbilane => Uroporphyrinogen III. Reaction R03165.
6. Uroporphyrinogen III => Precorrin 2. 2 S-Adenosyl-L-methionine + Uroporphyrinogen III <=> 2 S-Adenosyl-L-homocysteine + Precorrin 2 (R03194, EC 2.1.1.107). Catalysed by uroporphyrin-III C-methyltransferase: cobA (NV349_13405), cobA (NV349_18020).
7. Precorrin 2 => Sirohydrochlorin. Reaction R03947.
8. Sirohydrochlorin => Siroheme. Reaction R02864.

Further reactions:
Cobalt-sirohydrochlorin => Cobalt-factor III. Cobalt-sirohydrochlorin + S-Adenosyl-L-methionine <=> Cobalt-factor III + S-Adenosyl-L-homocysteine (R05808, EC 2.1.1.151). Catalysed by precorrin-2/cobalt-factor-2 C20-methyltransferase: cobI (NV349_13430).
Cobalt-factor III => Cobalt-precorrin 4. S-Adenosyl-L-methionine + Cobalt-factor III + Reduced acceptor <=> S-Adenosyl-L-homocysteine + Cobalt-precorrin 4 + Acceptor (R11580, EC 2.1.1.272). Catalysed by cobalt-factor III methyltransferase: cobJ (NV349_13460).
Cobalt-precorrin 4 => Cobalt-precorrin 5A. Cobalt-precorrin 4 + S-Adenosyl-L-methionine <=> Cobalt-precorrin 5A + S-Adenosyl-L-homocysteine (R05810, EC 2.1.1.271). Catalysed by precorrin-4/cobalt-precorrin-4 C11-methyltransferase: cobM (NV349_13425).
Cobalt-precorrin 6 => Cobalt-dihydro-precorrin 6. Cobalt-precorrin 6 + NADH + H+ <=> Cobalt-dihydro-precorrin 6 + NAD+ (R05812, EC 1.3.1.106). Catalysed by precorrin-6A/cobalt-precorrin-6A reductase: cobK (NV349_13450).
Cobalt-dihydro-precorrin 6 => Cobalt-precorrin 7. Cobalt-dihydro-precorrin 6 + S-Adenosyl-L-methionine <=> Cobalt-precorrin 7 + S-Adenosyl-L-homocysteine + CO2 (R07774, EC 2.1.1.196). Catalysed by precorrin-6B C5,15-methyltransferase / cobalt-precorrin-6B C5,C15-methyltransferase: cbiE (NV349_13435).
Cobalt-precorrin 7 => Cobalt-precorrin 8. Cobalt-precorrin 7 + S-Adenosyl-L-methionine <=> Cobalt-precorrin 8 + S-Adenosyl-L-homocysteine (R07775, EC 2.1.1.289). Catalysed by precorrin-6B C5,15-methyltransferase / cobalt-precorrin-6B C5,C15-methyltransferase: cbiE.
Precorrin 2 => Precorrin 3A. S-Adenosyl-L-methionine + Precorrin 2 <=> S-Adenosyl-L-homocysteine + Precorrin 3A + H+ (R03948, EC 2.1.1.130). Catalysed by precorrin-2/cobalt-factor-2 C20-methyltransferase: cobI.
Precorrin 4 => Precorrin 5. S-Adenosyl-L-methionine + Precorrin 4 <=> S-Adenosyl-L-homocysteine + Precorrin 5 (R05181, EC 2.1.1.133). Catalysed by precorrin-4/cobalt-precorrin-4 C11-methyltransferase: cobM.
Precorrin 6X => Precorrin 6Y. Precorrin 6Y + NADP+ <=> Precorrin 6X + NADPH + H+ (R05150, EC 1.3.1.54). Catalysed by precorrin-6A/cobalt-precorrin-6A reductase: cobK.
Precorrin 6Y => Precorrin 8X. 2 S-Adenosyl-L-methionine + Precorrin 6Y <=> 2 S-Adenosyl-L-homocysteine + Precorrin 8X + CO2 (R05149, EC 2.1.1.132). Catalysed by precorrin-6B C5,15-methyltransferase / cobalt-precorrin-6B C5,C15-methyltransferase: cbiE.
Uroporphyrinogen III => Coproporphyrinogen III. Uroporphyrinogen III <=> Coproporphyrinogen III + 4 CO2 (R03197, EC 4.1.1.37). Catalysed by uroporphyrinogen decarboxylase: hemE (NV349_19060).
Adenosyl cobyrinate hexaamide => Adenosyl cobinamide. ATP + Adenosyl cobyrinate hexaamide + (R)-1-Aminopropan-2-ol <=> ADP + Orthophosphate + Adenosyl cobinamide (R07302, EC 6.3.1.10). Catalysed by adenosylcobinamide-phosphate synthase: cbiB (NV349_09405).
Adenosyl cobyrinate hexaamide => Adenosyl cobinamide phosphate. Adenosyl cobyrinate hexaamide + D-1-Aminopropan-2-ol O-phosphate + ATP <=> Adenosyl cobinamide phosphate + ADP + Orthophosphate (R06529, EC 6.3.1.10). Catalysed by adenosylcobinamide-phosphate synthase: cbiB.
Dimethylbenzimidazole => N1-(5-Phospho-alpha-D-ribosyl)-5,6-dimethylbenzimidazole. Nicotinate D-ribonucleotide + Dimethylbenzimidazole <=> Nicotinate + N1-(5-Phospho-alpha-D-ribosyl)-5,6-dimethylbenzimidazole + H+ (R04148, EC 2.4.2.21). Catalysed by nicotinate-nucleotide--dimethylbenzimidazole phosphoribosyltransferase: cobT (NV349_05715).
Adenosine-GDP-cobinamide + alpha-Ribazole => Cobamide coenzyme. Cobamide coenzyme + GMP <=> Adenosine-GDP-cobinamide + alpha-Ribazole (R05223, EC 2.7.8.26). Catalysed by adenosylcobinamide-GDP ribazoletransferase: cobS (NV349_09425).
Uroporphyrinogen I => Coproporphyrinogen I. Uroporphyrinogen I <=> Coproporphyrinogen I + 4 CO2 (R04972, EC 4.1.1.37). Catalysed by uroporphyrinogen decarboxylase: hemE.
Heme => Heme O. Heme + H2O + trans,trans-Farnesyl diphosphate <=> Heme O + Diphosphate (R07411, EC 2.5.1.141). Catalysed by heme o synthase: cyoE (NV349_04390), cyoE (NV349_14455).
L-Threonine O-3-phosphate => D-1-Aminopropan-2-ol O-phosphate. L-Threonine O-3-phosphate <=> D-1-Aminopropan-2-ol O-phosphate + CO2 (R06530, EC 4.1.1.81). Catalysed by threonine-phosphate decarboxylase: cobD (NV349_09410).

Modules complete in this genome:
Cobalamin biosynthesis, cobyrinate a,c-diamide => cobalamin (M00122)
